# Metabolic pathways - Lysinibacillus capsici (part 6 of 7)
KEGG pathway lcap01100
Organism: Lysinibacillus capsici (Prokaryotes > Bacteria > Bacilli > Lysinibacillus)
The steps and any description are KEGG's general ones. This genome's genes are matched to them by orthology.

Further reactions
* Deoxyguanosine <=> dGMP. ATP + Deoxyguanosine <=> ADP + dGMP (R01967, EC 2.7.1.113). Catalysed by deoxyguanosine kinase: ICJ70_00110.
* Deoxyguanosine <=> Guanine. Deoxyguanosine + Orthophosphate <=> Guanine + 2-Deoxy-D-ribose 1-phosphate (R01969, EC 2.4.2.1). Catalysed by purine-nucleoside phosphorylase: deoD.
* Dihydrofolate <=> Folate. Dihydrofolate + NAD+ <=> Folate + NADH + H+ (R02235, EC 1.5.1.3). Catalysed by dihydrofolate reductase: ICJ70_13215.
* Folate <=> Tetrahydrofolate. Tetrahydrofolate + 2 NAD+ <=> Folate + 2 NADH + 2 H+ (R00937, EC 1.5.1.3). Catalysed by dihydrofolate reductase: ICJ70_13215.
* Folinic acid <=> 5,10-Methenyltetrahydrofolate. ATP + Folinic acid + H+ <=> ADP + Orthophosphate + 5,10-Methenyltetrahydrofolate (R02301, EC 6.3.3.2). Catalysed by 5-formyltetrahydrofolate cyclo-ligase: ICJ70_09210.
* Tetrahydrofolate <=> 10-Formyltetrahydrofolate. L-Methionyl-tRNA + 10-Formyltetrahydrofolate <=> Tetrahydrofolate + N-Formylmethionyl-tRNA (R03940, EC 2.1.2.9). Catalysed by methionyl-tRNA formyltransferase: ICJ70_19550.
* Tetrahydrofolate <=> 5,10-Methenyltetrahydrofolate. 5'-Phosphoribosylglycinamide + 5,10-Methenyltetrahydrofolate + H2O <=> 5'-Phosphoribosyl-N-formylglycinamide + Tetrahydrofolate (R04326, EC 2.1.2.2). Catalysed by phosphoribosylglycinamide formyltransferase 1: purN.
* Folate <=> Tetrahydrofolate. Tetrahydrofolate + 2 NADP+ <=> Folate + 2 NADPH + 2 H+ (R00940, EC 1.5.1.3). Catalysed by dihydrofolate reductase: ICJ70_13215.
* Dihydrofolate <=> Folate. Dihydrofolate + NADP+ <=> Folate + NADPH + H+ (R02236, EC 1.5.1.3). Catalysed by dihydrofolate reductase: ICJ70_13215.
* L-Methionine <=> Methanethiol. O-Acetyl-L-homoserine + Methanethiol <=> L-Methionine + Acetate (R00651, EC 2.5.1.49). Catalysed by O-acetylhomoserine (thiol)-lyase: ICJ70_22540.
* Thiosulfate <=> Sulfite. Thiosulfate + Cyanide ion <=> Sulfite + Thiocyanate (R01931, EC 2.8.1.1). Catalysed by thiosulfate/3-mercaptopyruvate sulfurtransferase: ICJ70_16610.
* Adenosine <=> Adenine. Adenosine + H2O <=> Adenine + D-Ribose (R01245, EC 3.2.2.1). Catalysed by purine nucleosidase: ICJ70_12575.
* Adenosine <=> Adenine. Adenosine + Orthophosphate <=> Adenine + alpha-D-Ribose 1-phosphate (R01561, EC 2.4.2.1). Catalysed by purine-nucleoside phosphorylase: deoD; purine-nucleoside/S-methyl-5'-thioadenosine phosphorylase / adenosine deaminase: pgeF.
* AMP <=> Adenine. AMP + Diphosphate <=> Adenine + 5-Phospho-alpha-D-ribose 1-diphosphate (R00190, EC 2.4.2.7). Catalysed by adenine phosphoribosyltransferase: ICJ70_08145.
* 3',5'-Cyclic AMP <=> AMP. 3',5'-Cyclic AMP + H2O <=> AMP (R00191, EC 3.1.4.17). Catalysed by 3',5'-cyclic-nucleotide phosphodiesterase: ICJ70_08650.
* dATP <=> dADP. dATP + Pyruvate <=> dADP + Phosphoenolpyruvate (R01138, EC 2.7.1.40). Catalysed by pyruvate kinase: pyk.
* dADP <=> dAMP. ATP + dAMP <=> ADP + dADP (R01547, EC 2.7.4.3). Catalysed by adenylate kinase: ICJ70_01335.
* Deoxyadenosine <=> Adenine. Deoxyadenosine + Orthophosphate <=> Adenine + 2-Deoxy-D-ribose 1-phosphate (R02557, EC 2.4.2.1). Catalysed by purine-nucleoside phosphorylase: deoD.
* dAMP <=> Deoxyadenosine. ATP + Deoxyadenosine <=> ADP + dAMP (R02089, EC 2.7.1.76). Catalysed by deoxyadenosine/deoxycytidine kinase: ICJ70_00105.
* Methanesulfonic acid <=> Sulfite. Methanesulfonic acid + Reduced FMN + Oxygen <=> FMN + Sulfite + H2O + Formaldehyde (R10206, EC 1.14.14.34, 1.14.14.5). Catalysed by FMN reductase: ICJ70_09965, ssuE (ICJ70_20540), ICJ70_22330.
* L-Methionine <=> L-Methionine S-oxide. L-Methionine + Thioredoxin disulfide + H2O <=> L-Methionine S-oxide + Thioredoxin (R02025, EC 1.8.4.14). Catalysed by L-methionine (R)-S-oxide reductase: ICJ70_06905.
* Cob(I)yrinate a,c diamide <=> Adenosyl cobyrinate a,c diamide. Cob(I)yrinate a,c diamide + ATP <=> Adenosyl cobyrinate a,c diamide + Triphosphate (R05220, EC 2.5.1.17). Catalysed by cob(I)alamin adenosyltransferase: ICJ70_02700, ICJ70_21640; cob(I)alamin adenosyltransferase: ICJ70_09915.
* 1-(5'-Phosphoribosyl)-5-amino-4-imidazolecarboxamide <=> 5-Amino-4-imidazolecarboxyamide. 1-(5'-Phosphoribosyl)-5-amino-4-imidazolecarboxamide + Diphosphate <=> 5-Amino-4-imidazolecarboxyamide + 5-Phospho-alpha-D-ribose 1-diphosphate (R04378, EC 2.4.2.7). Catalysed by adenine phosphoribosyltransferase: ICJ70_08145.
* Inosine <=> Hypoxanthine. Inosine + H2O <=> Hypoxanthine + D-Ribose (R01770, EC 3.2.2.1). Catalysed by purine nucleosidase: ICJ70_12575.
* Hypoxanthine <=> Adenine. Adenine + H2O <=> Hypoxanthine + Ammonia (R01244, EC 3.5.4.2). Catalysed by adenine deaminase: ICJ70_03840, ade (ICJ70_10425).
* Hypoxanthine <=> Deoxyinosine. Deoxyinosine + Orthophosphate <=> Hypoxanthine + 2-Deoxy-D-ribose 1-phosphate (R02748, EC 2.4.2.1). Catalysed by purine-nucleoside phosphorylase: deoD.
* IMP <=> Hypoxanthine. IMP + Diphosphate <=> Hypoxanthine + 5-Phospho-alpha-D-ribose 1-diphosphate (R01132, EC 2.4.2.8). Catalysed by hypoxanthine phosphoribosyltransferase: hpt.
* IMP <=> GMP. IMP + Ammonia + NADP+ <=> GMP + NADPH + H+ (R01134, EC 1.7.1.7). Catalysed by GMP reductase: guaC (ICJ70_00835).
* Dimethylallyl diphosphate <=> tRNA containing 6-isopentenyladenosine. Dimethylallyl diphosphate + tRNA adenine <=> Diphosphate + tRNA containing 6-isopentenyladenosine (R01122, EC 2.5.1.75). Catalysed by tRNA dimethylallyltransferase: miaA (ICJ70_18620).
* 3-Methyl-2-oxobutanoic acid <=> L-Valine. L-Valine + H2O + NAD+ <=> 3-Methyl-2-oxobutanoic acid + Ammonia + NADH + H+ (R01434, EC 1.4.1.9). Catalysed by leucine dehydrogenase: ICJ70_09600.
* 3-Methyl-2-oxobutanoic acid <=> [Dihydrolipoyllysine-residue (2-methylpropanoyl)transferase] S-(2-methylpropanoyl)dihydrolipoyllysine. 3-Methyl-2-oxobutanoic acid + Enzyme N6-(lipoyl)lysine <=> [Dihydrolipoyllysine-residue (2-methylpropanoyl)transferase] S-(2-methylpropanoyl)dihydrolipoyllysine + CO2 (R01701, EC 1.2.4.4). Catalysed by 2-oxoisovalerate dehydrogenase E1 component subunit alpha: ICJ70_09610; 2-oxoisovalerate dehydrogenase E1 component subunit beta: ICJ70_09615.
* 2-Oxobutanoate <=> 2-(alpha-Hydroxypropyl)thiamine diphosphate. 2-Oxobutanoate + Thiamin diphosphate <=> 2-(alpha-Hydroxypropyl)thiamine diphosphate + CO2 (R10996, EC 1.2.4.4). Catalysed by 2-oxoisovalerate dehydrogenase E1 component subunit alpha: ICJ70_09610; 2-oxoisovalerate dehydrogenase E1 component subunit beta: ICJ70_09615.
* 2-(alpha-Hydroxypropyl)thiamine diphosphate <=> Enzyme N6-(S-propyldihydrolipoyl)lysine. 2-(alpha-Hydroxypropyl)thiamine diphosphate + Enzyme N6-(lipoyl)lysine <=> Enzyme N6-(S-propyldihydrolipoyl)lysine + Thiamin diphosphate (R10997, EC 1.2.4.4). Catalysed by 2-oxoisovalerate dehydrogenase E1 component subunit alpha: ICJ70_09610; 2-oxoisovalerate dehydrogenase E1 component subunit beta: ICJ70_09615.
* (S)-3-Methyl-2-oxopentanoic acid <=> L-Isoleucine. L-Isoleucine + NAD+ + H2O <=> (S)-3-Methyl-2-oxopentanoic acid + Ammonia + NADH + H+ (R02196, EC 1.4.1.9). Catalysed by leucine dehydrogenase: ICJ70_09600.
* (S)-3-Methyl-2-oxopentanoic acid <=> [Dihydrolipoyllysine-residue (2-methylpropanoyl)transferase] S-(2-methylbutanoyl)dihydrolipoyllysine. (S)-3-Methyl-2-oxopentanoic acid + Enzyme N6-(lipoyl)lysine <=> [Dihydrolipoyllysine-residue (2-methylpropanoyl)transferase] S-(2-methylbutanoyl)dihydrolipoyllysine + CO2 (R04225, EC 1.2.4.4). Catalysed by 2-oxoisovalerate dehydrogenase E1 component subunit alpha: ICJ70_09610; 2-oxoisovalerate dehydrogenase E1 component subunit beta: ICJ70_09615.
* (S)-2-Methylbutanoyl-CoA <=> [Dihydrolipoyllysine-residue (2-methylpropanoyl)transferase] S-(2-methylbutanoyl)dihydrolipoyllysine. (S)-2-Methylbutanoyl-CoA + Enzyme N6-(dihydrolipoyl)lysine <=> CoA + [Dihydrolipoyllysine-residue (2-methylpropanoyl)transferase] S-(2-methylbutanoyl)dihydrolipoyllysine (R03174, EC 2.3.1.168). Catalysed by 2-oxoisovalerate dehydrogenase E2 component (dihydrolipoyl transacylase): ICJ70_09620.
* D-Fructose <=> D-Fructose 6-phosphate. ATP + D-Fructose <=> ADP + D-Fructose 6-phosphate (R00760, EC 2.7.1.4). Catalysed by fructokinase: ICJ70_16225, ICJ70_23760.
* D-Fructose 1-phosphate <=> Glycerone phosphate. D-Fructose 1-phosphate <=> Glycerone phosphate + D-Glyceraldehyde (R02568, EC 4.1.2.13). Catalysed by fructose-bisphosphate aldolase, class II: ICJ70_21580.
* CTP <=> CMP. CTP + H2O <=> CMP + Diphosphate (R00515, EC 3.6.1.-). Catalysed by nucleoside triphosphate pyrophosphatase: maf (ICJ70_07955).
* Cytidine <=> Uridine. Cytidine + H2O <=> Uridine + Ammonia (R01878, EC 3.5.4.5). Catalysed by cytidine deaminase: ICJ70_08795.
* Uracil <=> Pseudouridine 5'-phosphate. Uracil + D-Ribose 5-phosphate <=> Pseudouridine 5'-phosphate + H2O (R01055, EC 4.2.1.70). Catalysed by pseudouridylate synthase: ICJ70_08165.
* Cytidine <=> Cytosine. Cytidine + Orthophosphate <=> Cytosine + alpha-D-Ribose 1-phosphate (R02296, EC 2.4.2.2). Catalysed by pyrimidine-nucleoside phosphorylase: ICJ70_18275.
* CMP <=> Cytidine. ATP + Cytidine <=> ADP + CMP (R00513, EC 2.7.1.48). Catalysed by uridine kinase: ICJ70_02240, udk (ICJ70_08380).
* CMP <=> Cytidine. UTP + Cytidine <=> UDP + CMP (R00516). Catalysed by uridine kinase: ICJ70_02240, udk.
* CMP <=> Cytidine. GTP + Cytidine <=> GDP + CMP (R00517, EC 2.7.1.48). Catalysed by uridine kinase: ICJ70_02240, udk.
* CMP <=> Cytidine. dATP + Cytidine <=> dADP + CMP (R01548). Catalysed by uridine kinase: ICJ70_02240, udk.
* CMP <=> Cytidine. dGTP + Cytidine <=> dGDP + CMP (R02091). Catalysed by uridine kinase: ICJ70_02240, udk.
* CMP <=> Cytidine. dCTP + Cytidine <=> dCDP + CMP (R02371). Catalysed by uridine kinase: ICJ70_02240, udk.
* CMP <=> Cytidine. dUTP + Cytidine <=> dUDP + CMP (R02372). Catalysed by uridine kinase: ICJ70_02240, udk.
* CDP <=> CMP. ATP + CMP <=> ADP + CDP (R00512, EC 2.7.4.25). Catalysed by CMP/dCMP kinase: ICJ70_17415.
* dUDP <=> dUMP. ATP + dUMP <=> ADP + dUDP (R02098, EC 2.7.4.9). Catalysed by dTMP kinase: ICJ70_24240.
* dUMP <=> dCMP. dCMP + H2O <=> dUMP + Ammonia (R01663, EC 3.5.4.12). Catalysed by dCMP deaminase: ICJ70_08460.
* Glutaryl-CoA <=> Glutaconyl-1-CoA. Glutaryl-CoA + Acceptor <=> Glutaconyl-1-CoA + Reduced acceptor (R05579, EC 1.3.99.32). Catalysed by glutaryl-CoA dehydrogenase (non-decarboxylating): ICJ70_22460.
* D-Lysine <=> 6-Amino-2-oxohexanoate. D-Lysine + 2-Oxo acid <=> 6-Amino-2-oxohexanoate + D-Amino acid (R02851, EC 2.6.1.21). Catalysed by D-alanine transaminase: dat.
* L-Serine <=> D-Serine (R00589, EC 5.1.1.10). Catalysed by amino-acid racemase: ICJ70_15990.
* D-Serine <=> Pyruvate. D-Serine <=> Pyruvate + Ammonia (R00221, EC 4.3.1.18). Catalysed by D-serine dehydratase: ICJ70_16565.
* L-Serine <=> Dehydroalanine. L-Serine <=> Dehydroalanine + H2O (R00590, EC 4.3.1.17). Catalysed by L-serine dehydratase: sdaAA, sdaAB.
* L-Serine <=> 5,10-Methylenetetrahydromethanopterin. L-Serine + 5,6,7,8-Tetrahydromethanopterin <=> 5,10-Methylenetetrahydromethanopterin + Glycine + H2O (R09099, EC 2.1.2.1). Catalysed by glycine hydroxymethyltransferase: ICJ70_21470.
* Chitobiose <=> N-Acetyl-D-glucosamine. Chitobiose + H2O <=> 2 N-Acetyl-D-glucosamine (R00022, EC 3.2.1.52). Catalysed by beta-N-acetylhexosaminidase: nagZ (ICJ70_15100).
* Uroporphyrinogen I <=> Coproporphyrinogen I. Uroporphyrinogen I <=> Coproporphyrinogen I + 4 CO2 (R04972, EC 4.1.1.37). Catalysed by uroporphyrinogen decarboxylase: hemE.
* Heme <=> Heme O. Heme + H2O + trans,trans-Farnesyl diphosphate <=> Heme O + Diphosphate (R07411, EC 2.5.1.141). Catalysed by heme o synthase: ICJ70_09060, ICJ70_19985.
* Heme O <=> Heme A. Heme O + H2O + 2 Acceptor <=> Heme A + 2 Reduced acceptor (R07412, EC 1.17.99.9). Catalysed by heme a synthase: ICJ70_19990.
* Hydroxyproline <=> L-1-Pyrroline-3-hydroxy-5-carboxylate. Hydroxyproline + NAD+ <=> L-1-Pyrroline-3-hydroxy-5-carboxylate + NADH + H+ (R03291, EC 1.5.1.2). Catalysed by pyrroline-5-carboxylate reductase: proC.
* Hydroxyproline <=> L-1-Pyrroline-3-hydroxy-5-carboxylate. Hydroxyproline + NADP+ <=> L-1-Pyrroline-3-hydroxy-5-carboxylate + NADPH + H+ (R03293, EC 1.5.1.2). Catalysed by pyrroline-5-carboxylate reductase: proC.
* L-Proline <=> D-Proline (R01255, EC 5.1.1.4). Catalysed by proline racemase: ICJ70_03295.
* alpha-D-Ribose 1-phosphate <=> D-Ribose 5-phosphate (R01057, EC 5.4.2.7). Catalysed by phosphopentomutase: deoB (ICJ70_18280).
* UMP <=> UTP. UTP + H2O <=> UMP + Diphosphate (R00662, EC 3.6.1.-). Catalysed by nucleoside triphosphate pyrophosphatase: maf.
* UMP <=> Uracil. UMP + Diphosphate <=> Uracil + 5-Phospho-alpha-D-ribose 1-diphosphate (R00966, EC 2.4.2.9). Catalysed by uracil phosphoribosyltransferase: upp (ICJ70_21460); pyrimidine operon attenuation protein / uracil phosphoribosyltransferase: pyrR (ICJ70_19690).
* UMP <=> Uridine. UTP + Uridine <=> UDP + UMP (R00967). Catalysed by uridine kinase: ICJ70_02240, udk.
* UMP <=> Uridine. GTP + Uridine <=> GDP + UMP (R00968, EC 2.7.1.48). Catalysed by uridine kinase: ICJ70_02240, udk.
* UMP <=> Uridine. ITP + Uridine <=> IDP + UMP (R00970). Catalysed by uridine kinase: ICJ70_02240, udk.
* UMP <=> Uridine. dGTP + Uridine <=> dGDP + UMP (R01880). Catalysed by uridine kinase: ICJ70_02240, udk.
* UMP <=> Uridine. dTTP + Uridine <=> dTDP + UMP (R02097). Catalysed by uridine kinase: ICJ70_02240, udk.
* UMP <=> Uridine. dCTP + Uridine <=> dCDP + UMP (R02327). Catalysed by uridine kinase: ICJ70_02240, udk.
* UMP <=> Uridine. dUTP + Uridine <=> dUDP + UMP (R02332). Catalysed by uridine kinase: ICJ70_02240, udk.
* Thiamin diphosphate <=> Thiamin monophosphate. Thiamin diphosphate + H2O <=> Thiamin monophosphate + Orthophosphate (R00615, EC 3.6.1.-). Catalysed by ribosome biogenesis GTPase / thiamine phosphate phosphatase: rsgA.
* Thiamin diphosphate <=> Thiamin triphosphate. Thiamin diphosphate + ADP <=> Thiamin triphosphate + AMP (R11319, EC 2.7.4.3). Catalysed by adenylate kinase: ICJ70_01335.
* Inositol 1-phosphate <=> myo-Inositol. Inositol 1-phosphate + H2O <=> myo-Inositol + Orthophosphate (R01185, EC 3.1.3.25). Catalysed by myo-inositol-1(or 4)-monophosphatase: ICJ70_20060.
* Links Menaquinol and Menaquinone. 2 Menaquinol + Oxygen + n H+ <=> 2 Menaquinone + 2 H2O + n H+ (R09492, EC 7.1.1.5). Catalysed by cytochrome aa3-600 menaquinol oxidase subunit II: qoxA (ICJ70_07830), qoxA (ICJ70_12515); cytochrome aa3-600 menaquinol oxidase subunit I: qoxB (ICJ70_07825), qoxB (ICJ70_12520); cytochrome aa3-600 menaquinol oxidase subunit III: qoxC (ICJ70_07820), qoxC (ICJ70_12525); cytochrome aa3-600 menaquinol oxidase subunit IV: qoxD (ICJ70_07815), qoxD (ICJ70_12530).
* Menaquinone <=> Menaquinol. Menaquinone + H+ + NADH <=> Menaquinol + NAD+ (R02964, EC 1.6.5.2). Catalysed by NAD(P)H dehydrogenase (quinone): ICJ70_16965.
* 2-Polyprenyl-6-methoxy-1,4-benzoquinone <=> 2-Polyprenyl-3-methyl-6-methoxy-1,4-benzoquinone. 2-Polyprenyl-6-methoxy-1,4-benzoquinone + S-Adenosyl-L-methionine <=> 2-Polyprenyl-3-methyl-6-methoxy-1,4-benzoquinone + S-Adenosyl-L-homocysteine (R08774). Catalysed by demethylmenaquinone methyltransferase / 2-methoxy-6-polyprenyl-1,4-benzoquinol methylase: ICJ70_17355.
* Links Ubiquinol and Ubiquinone. 2 Ubiquinol + Oxygen + 4 H+ <=> 2 Ubiquinone + 2 H2O + 4 H+ (R11325, EC 7.1.1.7). Catalysed by cytochrome bd ubiquinol oxidase subunit I: ICJ70_03900; cytochrome bd ubiquinol oxidase subunit II: ICJ70_03905.
* meso-2,6-Diaminoheptanedioate <=> UDP-N-acetylmuramoyl-L-alanyl-gamma-D-glutamyl-meso-2,6-diaminopimelate. ATP + UDP-N-acetylmuramoyl-L-alanyl-D-glutamate + meso-2,6-Diaminoheptanedioate <=> ADP + Orthophosphate + UDP-N-acetylmuramoyl-L-alanyl-gamma-D-glutamyl-meso-2,6-diaminopimelate (R02788, EC 6.3.2.13). Catalysed by UDP-N-acetylmuramoyl-L-alanyl-D-glutamate--2,6-diaminopimelate ligase: ICJ70_19935.
* UDP-N-acetylmuramoyl-L-alanyl-gamma-D-glutamyl-meso-2,6-diaminopimelate <=> UDP-N-acetylmuramoyl-L-alanyl-D-glutamyl-6-carboxy-L-lysyl-D-alanyl-D-alanine. ATP + UDP-N-acetylmuramoyl-L-alanyl-gamma-D-glutamyl-meso-2,6-diaminopimelate + D-Alanyl-D-alanine <=> ADP + Orthophosphate + UDP-N-acetylmuramoyl-L-alanyl-D-glutamyl-6-carboxy-L-lysyl-D-alanyl-D-alanine (R04617, EC 6.3.2.10). Catalysed by UDP-N-acetylmuramoyl-tripeptide--D-alanyl-D-alanine ligase: ICJ70_03115, ICJ70_15850, ICJ70_15855, ICJ70_15865.
* UDP-N-acetylmuramoyl-L-alanyl-D-glutamyl-6-carboxy-L-lysyl-D-alanyl-D-alanine <=> Undecaprenyl-diphospho-N-acetylmuramoyl-L-alanyl-D-glutamyl-meso-2,6-diaminopimeloyl-D-alanyl-D-alanine. UDP-N-acetylmuramoyl-L-alanyl-D-glutamyl-6-carboxy-L-lysyl-D-alanyl-D-alanine + di-trans,poly-cis-Undecaprenyl phosphate <=> UMP + Undecaprenyl-diphospho-N-acetylmuramoyl-L-alanyl-D-glutamyl-meso-2,6-diaminopimeloyl-D-alanyl-D-alanine (R05630, EC 2.7.8.13). Catalysed by phospho-N-acetylmuramoyl-pentapeptide-transferase: ICJ70_19810.
* Undecaprenyl-diphospho-N-acetylmuramoyl-L-alanyl-D-glutamyl-meso-2,6-diaminopimeloyl-D-alanyl-D-alanine <=> Undecaprenyl-diphospho-N-acetylmuramoyl-(N-acetylglucosamine)-L-alanyl-D-glutamyl-meso-2,6-diaminopimeloyl-D-alanyl-D-alanine. Undecaprenyl-diphospho-N-acetylmuramoyl-L-alanyl-D-glutamyl-meso-2,6-diaminopimeloyl-D-alanyl-D-alanine + UDP-N-acetyl-alpha-D-glucosamine <=> Undecaprenyl-diphospho-N-acetylmuramoyl-(N-acetylglucosamine)-L-alanyl-D-glutamyl-meso-2,6-diaminopimeloyl-D-alanyl-D-alanine + UDP (R05032, EC 2.4.1.227). Catalysed by UDP-N-acetylglucosamine--N-acetylmuramyl-(pentapeptide) pyrophosphoryl-undecaprenol N-acetylglucosamine transferase: ICJ70_12865.
* D-Glucuronolactone <=> D-Glucarate. D-Glucuronolactone + NAD+ + 2 H2O <=> D-Glucarate + NADH + H+ (R02957, EC 1.2.1.3). Catalysed by aldehyde dehydrogenase (NAD+): ICJ70_03310, ICJ70_16290, ICJ70_20530.
* 2,5-Dioxopentanoate <=> 2-Oxoglutarate. 2,5-Dioxopentanoate + NAD+ + H2O <=> 2-Oxoglutarate + NADH + H+ (R11768, EC 1.2.1.-). Catalysed by alpha-ketoglutaric semialdehyde dehydrogenase: ICJ70_22470.
* O-Succinyl-L-homoserine <=> 2-Oxobutanoate. O-Succinyl-L-homoserine + H2O <=> 2-Oxobutanoate + Succinate + Ammonia (R00999, EC 2.5.1.48). Catalysed by cystathionine gamma-synthase: ICJ70_10180.
* O-Succinyl-L-homoserine <=> L-Homocysteine. O-Succinyl-L-homoserine + Hydrogen sulfide <=> L-Homocysteine + Succinate (R01288, EC 2.5.1.48). Catalysed by cystathionine gamma-synthase: ICJ70_10180.
* Indole-3-acetaldehyde <=> Indole-3-acetate. Indole-3-acetaldehyde + NAD+ + H2O <=> Indole-3-acetate + NADH + H+ (R02678, EC 1.2.1.3). Catalysed by aldehyde dehydrogenase (NAD+): ICJ70_03310, ICJ70_16290, ICJ70_20530.
* (Indol-3-yl)acetamide <=> Indole-3-acetate. (Indol-3-yl)acetamide + H2O <=> Indole-3-acetate + Ammonia (R03096, EC 3.5.1.4). Catalysed by amidase: ICJ70_05445.
* 3-Hydroxyanthranilate <=> Cinnavalininate. 2 3-Hydroxyanthranilate + 4 Oxygen <=> Cinnavalininate + 2 Superoxide + 2 Hydrogen peroxide + 2 H+ (R02670, EC 1.11.1.6). Catalysed by catalase: ICJ70_03490, ICJ70_04540, ICJ70_20550, ICJ70_23385.
* Nicotinate D-ribonucleotide <=> Nicotinate. Nicotinate D-ribonucleotide + Diphosphate + ADP + Orthophosphate <=> Nicotinate + 5-Phospho-alpha-D-ribose 1-diphosphate + ATP + H2O + H+ (R01724, EC 6.3.4.21). Catalysed by nicotinate phosphoribosyltransferase: ICJ70_03680, ICJ70_23350.
* Nicotinate D-ribonucleoside <=> Nicotinate. Nicotinate D-ribonucleoside + Orthophosphate <=> Nicotinate + alpha-D-Ribose 1-phosphate + H+ (R02295, EC 2.4.2.1). Catalysed by purine-nucleoside phosphorylase: deoD.
* NAD+ <=> NADP+. ATP + NAD+ <=> ADP + NADP+ (R00104, EC 2.7.1.23). Catalysed by NAD+ kinase: ICJ70_20775.
* NAD+ <=> Nicotinamide. NAD+ + Histone N6-acetyl-L-lysine + H2O <=> Nicotinamide + Histone-L-lysine + O-Acetyl-ADP-ribose + H+ (R10633, EC 2.3.1.286). Catalysed by NAD-dependent protein deacetylase/lipoamidase: ICJ70_10710.
* NAD+ <=> Nicotinamide. NAD+ + Protein N6-acetyl-L-lysine + H2O <=> Nicotinamide + Protein lysine + O-Acetyl-ADP-ribose + H+ (R10634, EC 2.3.1.286). Catalysed by NAD-dependent protein deacetylase/lipoamidase: ICJ70_10710.
* dGDP <=> dGTP. dGTP + Pyruvate <=> dGDP + Phosphoenolpyruvate (R01858, EC 2.7.1.40). Catalysed by pyruvate kinase: pyk.
* dGDP <=> dGMP. ATP + dGMP <=> ADP + dGDP (R02090, EC 2.7.4.8). Catalysed by guanylate kinase: gmk.
* dCDP <=> dCMP. ATP + dCMP <=> ADP + dCDP (R01665, EC 2.7.4.25). Catalysed by CMP/dCMP kinase: ICJ70_17415.
* 4-Methyl-2-oxopentanoate <=> L-Leucine. L-Leucine + H2O + NAD+ <=> 4-Methyl-2-oxopentanoate + Ammonia + NADH + H+ (R01088, EC 1.4.1.9). Catalysed by leucine dehydrogenase: ICJ70_09600.
* Links Enzyme N6-(lipoyl)lysine + 4-Methyl-2-oxopentanoate and [Dihydrolipoyllysine-residue (2-methylpropanoyl)transferase] S-(3-methylbutanoyl)dihydrolipoyllysine. 4-Methyl-2-oxopentanoate + Enzyme N6-(lipoyl)lysine <=> [Dihydrolipoyllysine-residue (2-methylpropanoyl)transferase] S-(3-methylbutanoyl)dihydrolipoyllysine + CO2 (R01702, EC 1.2.4.4). Catalysed by 2-oxoisovalerate dehydrogenase E1 component subunit alpha: ICJ70_09610; 2-oxoisovalerate dehydrogenase E1 component subunit beta: ICJ70_09615.
* L-Alanine <=> Pyruvate. L-Alanine + NAD+ + H2O <=> Pyruvate + Ammonia + NADH + H+ (R00396, EC 1.4.1.1). Catalysed by alanine dehydrogenase: ald (ICJ70_06985).
* L-Alanine <=> D-Alanine (R00401, EC 5.1.1.1). Catalysed by alanine racemase: alr (ICJ70_03160).
* 2,3-Dihydroxytoluene <=> 2-Hydroxy-6-keto-2,4-heptadienoate. 2,3-Dihydroxytoluene + Oxygen <=> 2-Hydroxy-6-keto-2,4-heptadienoate (R04089, EC 1.13.11.2). Catalysed by catechol 2,3-dioxygenase: ICJ70_04565.
* Formate <=> CO2. Formate + NAD+ <=> H+ + CO2 + NADH (R00519, EC 1.17.1.9). Catalysed by formate dehydrogenase major subunit: fdhF (ICJ70_10630).
* Formate <=> Oxalate. Oxalate <=> Formate + CO2 (R00522, EC 4.1.1.2). Catalysed by oxalate decarboxylase: ICJ70_11705.
* N(omega)-Hydroxyarginine <=> Nitric oxide. 2 N(omega)-Hydroxyarginine + Reduced flavodoxin + 2 Oxygen <=> 2 L-Citrulline + 2 Nitric oxide + Oxidized flavodoxin + 2 H2O (R11713, EC 1.14.14.47). Catalysed by nitric-oxide synthase, bacterial: ICJ70_23235.
* 4-Guanidinobutanamide <=> 4-Guanidinobutanoate. 4-Guanidinobutanamide + H2O <=> 4-Guanidinobutanoate + Ammonia (R03180, EC 3.5.1.4). Catalysed by amidase: ICJ70_05445.
* L-Arginine <=> D-Arginine (R00567, EC 5.1.1.10). Catalysed by amino-acid racemase: ICJ70_15990.
* D-Arginine <=> 5-Guanidino-2-oxopentanoate. D-Arginine + 2-Oxo acid <=> 5-Guanidino-2-oxopentanoate + D-Amino acid (R02924, EC 2.6.1.21). Catalysed by D-alanine transaminase: dat.
* L-Arginine <=> N(omega)-Hydroxyarginine. 2 L-Arginine + 2 Reduced flavodoxin + 2 Oxygen <=> 2 N(omega)-Hydroxyarginine + 2 Oxidized flavodoxin + 2 H2O (R11712, EC 1.14.14.47). Catalysed by nitric-oxide synthase, bacterial: ICJ70_23235.
* L-Citrulline <=> L-Arginine. 2 L-Arginine + 3 Reduced flavodoxin + 4 Oxygen <=> 2 L-Citrulline + 2 Nitric oxide + 3 Oxidized flavodoxin + 4 H2O (R11711, EC 1.14.14.47). Catalysed by nitric-oxide synthase, bacterial: ICJ70_23235.
* Indole <=> L-Tryptophan. L-Serine + Indole <=> L-Tryptophan + H2O (R00674, EC 4.2.1.20). Catalysed by tryptophan synthase alpha chain: ICJ70_08135; tryptophan synthase beta chain: trpB.
* Pyridoxamine phosphate <=> Pyridoxamine. ATP + Pyridoxamine <=> ADP + Pyridoxamine phosphate (R02493, EC 2.7.1.35). Catalysed by pyridoxine kinase: ICJ70_05465, thiD.
* D-Gluconic acid <=> 6-Phospho-D-gluconate. ATP + D-Gluconic acid <=> ADP + 6-Phospho-D-gluconate (R01737, EC 2.7.1.12). Catalysed by gluconokinase: gntK (ICJ70_00705).
* O-Phospho-L-serine <=> L-Cysteine. O-Phospho-L-serine + Hydrogen sulfide <=> L-Cysteine + Orthophosphate (R07274, EC 2.5.1.47). Catalysed by cysteine synthase: cysK.
* Androstenedione <=> Androsta-1,4-diene-3,17-dione. Androstenedione + Acceptor <=> Androsta-1,4-diene-3,17-dione + Reduced acceptor (R09884, EC 1.3.99.4). Catalysed by 3-oxosteroid 1-dehydrogenase: ICJ70_05590.
* Thymine <=> Thymidine. Thymidine + Orthophosphate <=> Thymine + 2-Deoxy-D-ribose 1-phosphate (R01570, EC 2.4.2.2). Catalysed by pyrimidine-nucleoside phosphorylase: ICJ70_18275.
* Thymidine <=> dTMP. ATP + Thymidine <=> ADP + dTMP (R01567, EC 2.7.1.21). Catalysed by thymidine kinase: ICJ70_21520.
* dTTP <=> dTMP. dTTP + H2O <=> dTMP + Diphosphate (R11323, EC 3.6.1.-). Catalysed by nucleoside triphosphate pyrophosphatase: maf.
* 7,8-Diaminononanoate <=> 8-Amino-7-(carboxyamino)nonanoate. 7,8-Diaminononanoate + CO2 <=> 8-Amino-7-(carboxyamino)nonanoate (R12933, EC 6.3.3.3). Catalysed by dethiobiotin synthetase: bioD.
* 3-Hydroxypimeloyl-CoA <=> 3-Oxopimeloyl-CoA. 3-Hydroxypimeloyl-CoA + NAD+ <=> 3-Oxopimeloyl-CoA + NADH + H+ (R05305, EC 1.1.1.35). Catalysed by 3-hydroxyacyl-CoA dehydrogenase: ICJ70_05660.
* 3-Oxopimeloyl-CoA <=> Glutaryl-CoA. 3-Oxopimeloyl-CoA + CoA <=> Glutaryl-CoA + Acetyl-CoA (R05586, EC 2.3.1.16). Catalysed by acetyl-CoA acyltransferase: ICJ70_05665, ICJ70_17340.
* Biotin <=> Biotinyl-5'-AMP. ATP + Biotin <=> Diphosphate + Biotinyl-5'-AMP (R01074, EC 6.3.4.15). Catalysed by BirA family transcriptional regulator, biotin operon repressor / biotin---[acetyl-CoA-carboxylase] ligase: ICJ70_17215.
* Biotinyl-5'-AMP <=> Holo-[carboxylase]. Biotinyl-5'-AMP + Apo-[carboxylase] <=> AMP + Holo-[carboxylase] (R05145, EC 6.3.4.15). Catalysed by BirA family transcriptional regulator, biotin operon repressor / biotin---[acetyl-CoA-carboxylase] ligase: ICJ70_17215.
* HCO3- <=> CO2. HCO3- + H+ <=> CO2 + H2O (R10092, EC 4.2.1.1). Catalysed by carbonic anhydrase: ICJ70_04170.
* Starch <=> Dextrin. Starch <=> Dextrin + Maltose (R02112, EC 3.2.1.133). Catalysed by cyclomaltodextrinase / maltogenic alpha-amylase / neopullulanase: ICJ70_20890.
* Cyclomaltodextrin <=> Maltodextrin. Cyclomaltodextrin + H2O <=> Maltodextrin (R03122, EC 3.2.1.54). Catalysed by cyclomaltodextrinase / maltogenic alpha-amylase / neopullulanase: ICJ70_20890.
* Maltodextrin <=> Maltose. Maltodextrin + H2O <=> Maltose (R11262, EC 3.2.1.133). Catalysed by cyclomaltodextrinase / maltogenic alpha-amylase / neopullulanase: ICJ70_20890.
* Tetrahydrobiopterin <=> 7,8-Dihydrobiopterin. Tetrahydrobiopterin + NADP+ <=> 7,8-Dihydrobiopterin + NADPH + H+ (R11765, EC 1.5.1.3). Catalysed by dihydrofolate reductase: ICJ70_13215.
* L-2,4-Diaminobutanoate <=> 1,3-Diaminopropane. L-2,4-Diaminobutanoate <=> 1,3-Diaminopropane + CO2 (R07650, EC 4.1.1.86). Catalysed by L-2,4-diaminobutyrate decarboxylase: ICJ70_08630.
* Reduced FMN <=> FMN. Reduced FMN + NADP+ <=> FMN + NADPH + H+ (R05706, EC 1.5.1.38). Catalysed by FMN reductase: ICJ70_09965, ssuE, ICJ70_22330; FMN reductase (NADPH): chrR (ICJ70_22560).
* S-(Hydroxymethyl)glutathione <=> S-Formylglutathione. S-(Hydroxymethyl)glutathione + NAD+ <=> S-Formylglutathione + NADH + H+ (R06983, EC 1.1.1.284). Catalysed by S-(hydroxymethyl)glutathione dehydrogenase / alcohol dehydrogenase: ICJ70_14155.
* Molybdoenzyme molybdenum cofactor <=> Guanylyl molybdenum cofactor. Molybdoenzyme molybdenum cofactor + GTP <=> Guanylyl molybdenum cofactor + Diphosphate (R11581, EC 2.7.7.77). Catalysed by molybdenum cofactor guanylyltransferase: ICJ70_10655.
* 5-Oxoproline <=> L-Glutamate. ATP + 5-Oxoproline + 2 H2O <=> ADP + Orthophosphate + L-Glutamate (R00251, EC 3.5.2.9). Catalysed by 5-oxoprolinase (ATP-hydrolysing) subunit A: ICJ70_16630.
* Propanoate <=> Propanoyl-CoA. ATP + Propanoate + CoA <=> AMP + Diphosphate + Propanoyl-CoA (R00925, EC 6.2.1.1). Catalysed by acetyl-CoA synthetase: ICJ70_01755, acsA, ICJ70_06955.
* D-Tagatose 6-phosphate <=> D-Tagatose 1,6-bisphosphate. D-Tagatose 6-phosphate + ATP <=> D-Tagatose 1,6-bisphosphate + ADP (R03236, EC 2.7.1.11). Catalysed by 6-phosphofructokinase 1: pfkA.
* D-Tagatose 6-phosphate <=> D-Tagatose 1,6-bisphosphate. CTP + D-Tagatose 6-phosphate <=> CDP + D-Tagatose 1,6-bisphosphate (R03237, EC 2.7.1.11). Catalysed by 6-phosphofructokinase 1: pfkA.
* D-Tagatose 6-phosphate <=> D-Tagatose 1,6-bisphosphate. UTP + D-Tagatose 6-phosphate <=> UDP + D-Tagatose 1,6-bisphosphate (R03238, EC 2.7.1.11). Catalysed by 6-phosphofructokinase 1: pfkA.
* D-Tagatose 6-phosphate <=> D-Tagatose 1,6-bisphosphate. ITP + D-Tagatose 6-phosphate <=> IDP + D-Tagatose 1,6-bisphosphate (R03239, EC 2.7.1.11). Catalysed by 6-phosphofructokinase 1: pfkA.
* myo-Inositol 4-phosphate <=> myo-Inositol. myo-Inositol 4-phosphate + H2O <=> myo-Inositol + Orthophosphate (R01186, EC 3.1.3.25). Catalysed by myo-inositol-1(or 4)-monophosphatase: ICJ70_20060.
* 4-Aminobutyraldehyde <=> 4-Aminobutanoate. 4-Aminobutyraldehyde + NADP+ + H2O <=> 4-Aminobutanoate + NADPH + H+ (R01986, EC 1.2.1.3). Catalysed by aldehyde dehydrogenase (NAD+): ICJ70_03310, ICJ70_16290, ICJ70_20530.
* 4-Aminobutyraldehyde <=> 4-Aminobutanoate. 4-Aminobutyraldehyde + NAD+ + H2O <=> 4-Aminobutanoate + NADH + H+ (R02549, EC 1.2.1.3). Catalysed by aldehyde dehydrogenase (NAD+): ICJ70_03310, ICJ70_16290, ICJ70_20530.
* Putrescine <=> N-Acetylputrescine. Acetyl-CoA + Putrescine <=> CoA + N-Acetylputrescine (R01154, EC 2.3.1.57). Catalysed by diamine N-acetyltransferase: ICJ70_02085, ICJ70_11240.
* Putrescine <=> 4-Aminobutyraldehyde. Putrescine + 2-Oxoglutarate <=> 4-Aminobutyraldehyde + L-Glutamate (R01155, EC 2.6.1.82). Catalysed by putrescine aminotransferase: ICJ70_16825.
